AGORA2 Streptococcus oralis SK304: N-glycan degradation
Organism: Streptococcus oralis SK304
5 reactions and 6 genes.

1. CMP-N-acetylneuraminate:alpha-N-acetylneuraminyl-2,3-beta-D-galactoside alpha-2,8-N-acetylneuraminyltransferase (ANANBGANANT)
   CMP-N-acetyl-beta-neuraminate(2-) + alpha-N-acetylneuraminosyl-(2->3)-beta-D-galactosyl-(1->4)-beta-D-glucosylceramide(1-) <-> CMP + GD3 + proton  (cytosol)
   Genes: HMPREF1125_RS08535

2. CMP-N-acetylneuraminate:alpha-N-acetylneuraminyl-2,3-beta-D-galactoside alpha-2,8-N-acetylneuraminyltransferase (ANANGAANT)
   alpha-N-Acetylneuraminyl-2,3-beta-D-galactosyl-R + CMP-N-acetyl-beta-neuraminate(2-) <-> alpha-N-Acetylneuraminyl-2,8-alpha-N-acetylneuraminyl-2,3-beta-D- galactosyl-R + CMP + proton  (cytosol)
   Genes: HMPREF1125_RS08535

3. Acylneuraminyl hydrolase (ANH)
   N-acetylneuraminate + GT1b <-> GQ1 + Water  (cytosol)
   Genes: HMPREF1125_RS11885

4. Acylneuraminyl hydrolase (ANMNLH)
   N-acetylneuraminate + D-galactosyl-N-acylsphingosine + proton <-> N-Acetylneuraminyl-Galactosylceramide + Water  (cytosol)
   Genes: HMPREF1125_RS11885

5. D-Galactosyl-N-acetyl-D-galactosaminyl-(N-acetylneuraminyl)-D- galactosyl-D-glucosylceramide galactohydrolase (GAGDGGCGH)
   ganglioside GM1 + Water <-> N-Acetyl-D-galactosaminyl-1,4-beta-N-acetylneuraminyl-2,3-alpha-D- galactosyl-1,4-beta-D-glucosylceramide + D-Galactose  (cytosol)
   Genes: WP_000196617.1 or HMPREF1125_RS07545 or HMPREF1125_RS05555 or WP_000410698.1